model_modified (SysBioChalmers/EnzymeConstrained_humanModels): Cysteine and methionine metabolism
Organism: Homo sapiens
31 reactions and 30 genes.

1. HMR_3877, EC 3.3.1.1
   H2O + SAH → adenosine + homocysteine  (cytosol)
   Genes: AHCY or AHCYL2 or AHCYL1
   Evidence: PMID 8093102

2. HMR_3879, EC 4.2.1.22
   homocysteine + serine → H2O + L-cystathionine  (cytosol)
   Genes: CBS
   Evidence: PMID 681363

3. HMR_3881, EC 4.4.1.1
   H2O + L-cystathionine → 2-oxobutyrate + cysteine + H+ + NH3  (cytosol)
   Genes: CTH
   Evidence: PMID 10212249, 629532

4. HMR_3912, EC 2.6.1.1, 2.6.1.3
   AKG + cysteine ⇌ glutamate + mercaptopyruvate  (cytosol)
   Genes: GOT1 or GOT2
   Evidence: PMID 7426616, 7719646

5. HMR_8066, EC 2.6.1.1, 2.6.1.3
   3-sulfopyruvate + glutamate ⇌ AKG + L-cysteate  (cytosol)
   Genes: GOT1 or GOT2

6. HMR_3928, EC 2.8.1.2
   H+ + mercaptopyruvate + sulfite → H2S2O3 + pyruvate  (cytosol)
   Genes: MPST or TST
   Evidence: PMID 1953758, 851908

7. L-Cysteine L-Homocysteine-Lyase (Deaminating), EC 4.4.1.1
   cysteine + H2O ⇌ H+ + H2S + NH4+ + pyruvate  (cytosol)
   Genes: CTH
   Evidence: PMID 10212249, 629532

8. 3-Mercaptopyruvate:Cyanide Sulfurtransferase, EC 2.8.1.2
   mercaptopyruvate + sulfite → pyruvate + thiosulfate  (cytosol)
   Genes: MPST or TST

9. HMR_6518, EC 2.8.1.2
   hydrogen-cyanide + mercaptopyruvate → H+ + pyruvate + thiocyanate  (cytosol)
   Genes: MPST or TST

10. HMR_6519, EC 1.1.1.27
   3-mercaptolactate + NAD+ ⇌ H+ + mercaptopyruvate + NADH  (cytosol)
   Genes: LDHB or UEVLD

11. HMR_3995, EC 1.8.1.9
   cystine + H+ + NADPH ⇌ 2 cysteine + NADP+  (cytosol)
   Genes: TXNRD2 or TXNRD1
   Evidence: PMID 18042542

12. HMR_4302, EC 4.4.1.1, 4.4.1.8
   cysteine + H2O → 2 H+ + H2S + NH3 + pyruvate  (cytosol)
   Genes: CTH
   Evidence: PMID 10212249, 629532

13. HMR_3917, EC 2.1.1.13
   5-methyl-THF + homocysteine → H+ + methionine + THF  (cytosol)
   Genes: MTR
   Evidence: PMID 7961628, 9013615

14. HMR_3875, EC 2.5.1.6
   ATP + H2O + methionine → Pi + PPi + SAM  (cytosol)
   Genes: MAT2B or MAT2A
   Evidence: PMID 7213623

15. HMR_3919, EC 3.5.1.14
   H2O + N-acetylmethionine ⇌ acetate + methionine  (cytosol)
   Genes: ACY1
   Evidence: PMID 9518469

16. HMR_3920, EC 3.1.1.2
   H2O + homocysteine-thiolactone ⇌ H+ + homocysteine  (cytosol)
   Genes: PON2
   Evidence: PMID 12234471, 11226414

17. HMR_5381
   PAPS + thioredoxin → oxidized thioredoxin + PAP + sulfite  (cytosol)
   Genes: SULT1A3

18. HMR_5385, EC 5.3.1.23
   methylthioribose-1p → S-methyl-5-thio-D-ribulose-1-phosphate  (cytosol)
   Genes: MRI1

19. HMR_5386, EC 4.2.1.109
   S-methyl-5-thio-D-ribulose-1-phosphate → 2,3-diketo-5-methylthiopentyl-1-phosphate + H2O  (cytosol)
   Genes: APIP

20. 5- (Methylthio)-2, 3-Dioxopentyl-Phosphate Phosphohydrolase (Isomerizing), EC 3.1.3.77
   2,3-diketo-5-methylthiopentyl-1-phosphate + H2O → 1,2-dihydroxy-5-(methylthio)pent-1-en-3-one + Pi  (cytosol)
   Genes: ENOPH1

21. HMR_5388, EC 1.13.11.53
   1,2-dihydroxy-5-(methylthio)pent-1-en-3-one + O2 → 3-(methylthio)propionic acid + CO + formate + 2 H+  (cytosol)
   Genes: ADI1

22. 1, 2-Dihydroxy-5- (Methylthio)Pent-1-En-3-One:Oxygen Oxidoreductase (Formate-Forming), EC 1.13.11.54
   1,2-dihydroxy-5-(methylthio)pent-1-en-3-one + O2 → 4-methylthio-2-oxobutanoic acid + formate + 2 H+  (cytosol)
   Genes: ADI1

23. HMR_5418, EC 2.3.1.1
   CoA + H+ + N-acetylmethionine ⇌ acetyl-CoA + methionine  (mitochondria)
   Genes: NAGS
   Evidence: PMID 12594532, 12459178

24. HMR_5419, EC 2.3.1.1
   CoA + H+ + N-acetyl-L-cysteine ⇌ acetyl-CoA + cysteine  (mitochondria)
   Genes: NAGS
   Evidence: PMID 8898873, 7126172

25. HMR_6520, EC 2.8.1.1
   hydrogen-cyanide + thiosulfate ⇌ H+ + sulfite + thiocyanate  (mitochondria)
   Genes: MPST or TST
   Evidence: PMID 1953758, 9070219

26. HMR_4189, EC 1.8.3.1
   H2O + O2 + sulfite → H2O2 + sulfate  (mitochondria)
   Genes: SUOX
   Evidence: PMID 12763039, 16475804, 17459792

27. HMR_8062
   dehydroalanine + NADPH + PAPS → L-cysteate + NADP+ + PAP  (cytosol)
   Genes: SULT1A3

28. HMR_8068, EC 1.1.1.37
   (S)-3-sulfolactate + NAD+ ⇌ 3-sulfopyruvate + H+ + NADH  (cytosol)
   Genes: MDH1

29. HMR_8069, EC 1.1.1.37
   (S)-3-sulfolactate + NAD+ ⇌ 3-sulfopyruvate + H+ + NADH  (mitochondria)
   Genes: MDH2

30. HMR_8067, EC 2.6.1.1, 2.6.1.3
   3-sulfopyruvate + glutamate ⇌ AKG + L-cysteate  (mitochondria)
   Genes: GOT2

31. HMR_8641, EC 2.1.1.37
   DNA + SAM → DNA-5-methylcytosine + H+ + SAH  (nucleus)
   Genes: (DNMT3B and DNMT1) or TRDMT1

Genes: MAT2B, MAT2A, AHCY, AHCYL2, AHCYL1, CBS, CTH, GOT1, GOT2, MTR, ACY1, PON2, MPST, TST, TXNRD2, TXNRD1, SUOX, SULT1A3, MRI1, APIP, ENOPH1, ADI1, NAGS, LDHB, UEVLD, MDH1, MDH2, DNMT3B, DNMT1, TRDMT1